One subsystem of Path2Models BMID000000140774, a genome-scale metabolic model of Enterobacter cloacae subsp. cloacae (strain ATCC 13047 / DSM 30054 / NBRC 13535 / NCDC 279-56): 1 reaction and 1 gene.
The model assigns no subsystems; reactions are grouped by the KEGG pathway of their KEGG reaction, so a group may be only a fragment of its pathway. Arrows are two-way because the pipeline did not curate directions.

- MNXM4136 + UDP-N-acetyl-alpha-D-glucosamine(2-) ⇌ MNXM13387 + UDP in the intracellular. MNXR59987_i (EC 2.4.1.144), encoded by ECL_01461.

Subsystem: N-Glycan biosynthesis